Biotin metabolism in an organism or community that the file does not name
Subsystem of Aphanizomenon_flos-aquae_NIES-81_net_KBase_model (jackmeersman/ComputationalBiologyResearch), a genome-scale metabolic model of an organism or community that the file does not name. It holds 4 reactions and 4 genes.
The model file names no subsystems; reactions are grouped by the subsystem or pathway that their identifiers have in BiGG, VMH, KEGG or MetaCyc, so a group may be only a fragment of its pathway.

1. Biotinyl-5'-AMP:apo-[carboxylase] ligase (AMP-forming), EC 6.3.4.10, 6.3.4.11, 6.3.4.15
   Biotinyl-5-AMP + Apo-[carboxylase] <=> AMP + H+ + Holo-[carboxylase]  (cytosol_0)
   Genes: kb|g.215706.CDS.385

2. Biotin:CoA ligase (AMP-forming), EC 6.2.1.11, 6.3.4.10, 6.3.4.11
   PPi + Biotinyl-5-AMP => ATP + BIOT  (cytosol_0)
   Genes: ((kb|g.215706.CDS.5069)) or ((kb|g.215706.CDS.385))

3. 7,8-Diaminononanoate:carbon-dioxide cyclo-ligase, EC 6.3.3.3
   ATP + CO2 + 7-8-Diaminononanoate => ADP + Phosphate + 3 H+ + Dethiobiotin  (cytosol_0)
   Genes: kb|g.215706.CDS.4880

4. 6 Carboxyhexanoyl CoA L alanine C carboxyhexanoyltransferase decarboxylating, EC 2.3.1.47
   L-Alanine + H+ + Pimeloyl-CoA => CoA + CO2 + 8-Amino-7-oxononanoate  (cytosol_0)
   Genes: kb|g.215706.CDS.5611